# Viral life cycle - HIV-1 - Helicobacter pylori 2017
KEGG pathway hpq03250
Organism: Helicobacter pylori 2017 (Prokaryotes > Bacteria > Campylobacterota > Helicobacter)
Derived from the reference map by orthology, which does not show that the pathway is active here.
Only part of this genome's gene assignments is listed here.
Class: Genetic Information Processing > Information processing in viruses

Genes:
hp2017_1374: Peptidyl-prolyl cis-trans isomerase [K03767; EC 5.2.1.8]
